A KEGG organism pathway
Organism: Cellulomonas sp. PSBB021 (Prokaryotes > Bacteria > Actinomycetota > Cellulomonas)
Derived from the reference map by orthology, which does not show that the pathway is active here.

[Genes]
* CBP52_13700: peptidylprolyl isomerase [K03767; EC 5.2.1.8]

Name of this pathway: Viral life cycle - HIV-1 - Cellulomonas sp. PSBB021
KEGG pathway cez03250
Class: Genetic Information Processing > Information processing in viruses
